Organism: Saccharomyces cerevisiae S288C
Source: YMDB

Proteins
Probable 1-acyl-sn-glycerol-3-phosphate acyltransferase (SLC1, YDL052C, P33333); Glycerol-3-phosphate O-acyltransferase 1 (GPT1, YBL011W, P32784); Glycerol-3-phosphate O-acyltransferase 2 (GPT2, YKR067W, P36148); Lysophospholipid acyltransferase (ALE1, YOR175C, Q08548); CDP-diacylglycerol--glycerol-3-phosphate 3-phosphatidyltransferase (PGS1, YCL004W, P25578); Phosphatidate cytidylyltransferase (CDS1, YBR029C, P38221); Cardiolipin synthase (CRD1, YDL142C, Q07560); Lipase 5 (TGL5, YOR081C, Q12043); Lipase 4 (TGL4, YKR089C, P36165); Phosphatidylglycerophosphatase GEP4, mitochondrial (GEP4, YHR100C, P38812); Taz1p (N1NWI7); Cld1p (N1P9W4); Mitochondrial distribution and morphology protein 35 (MDM35, YKL053C-A, O60200); Mitochondrial distribution and morphology protein 10 (MDM10, YAL010C, P18409); Maintenance of mitochondrial morphology protein 1 (MMM1, YLL006W, P41800); Mitochondrial distribution and morphology protein 34 (MDM34, YGL219C, P53083); Phosphatidate cytidylyltransferase, mitochondrial (TAM41, YGR046W, P53230); Protein UPS1, mitochondrial (UPS1, YLR193C, Q05776); Lysophosphatidic acid:oleoyl-CoA acyltransferase 1 (LOA1, YPR139C, Q06508); Mitochondrial distribution and morphology protein 12 (MDM12, YOL009C, Q92328)

Metabolites
Coenzyme A; Glycerol 3-phosphate; Pyrophosphate; LPA(16:0/0:0); Cytidine triphosphate; Palmityl-CoA; Dihydroxyacetone phosphate; Cytidine monophosphate; NADPH; NADP; hexadec-2-enoyl-CoA; palmitoyl-CoA; hydron; water; phosphate; PA(16:0/16:1(9Z)); CL(14:1(9Z)/14:1(11Z)/18:0/22:1(9Z)); 1-MLCL(0:0/16:0/16:0/16:0); 2-MLCL(16:0/16:0/16:0/0:0); CDP-DG(14:1(9Z)/14:1(11Z)); CDP-DG(18:0/22:1(9Z)); PA(14:1(9Z)/14:1(11Z)); PGP(16:0/16:0); PG(16:0/16:0); Glycerone phosphate

Reactions of these enzymes among the pathway's metabolites
1. PA(14:1(9Z)/14:1(11Z)) + Hydrogen Ion + Cytidine triphosphate => Pyrophosphate + CDP-DG(14:1(9Z)/14:1(11Z)); enzyme: Phosphatidate cytidylyltransferase (CDS1), Phosphatidate cytidylyltransferase, mitochondrial (TAM41)
2. CDP-DG(14:1(9Z)/14:1(11Z)) + Glycerol 3-phosphate => PGP(16:0/16:0) + Hydrogen Ion + Cytidine monophosphate; enzyme: CDP-diacylglycerol--glycerol-3-phosphate 3-phosphatidyltransferase (PGS1)
3. PGP(16:0/16:0) + water => phosphate + PG(16:0/16:0); enzyme: Phosphatidylglycerophosphatase GEP4, mitochondrial (GEP4)
4. PG(16:0/16:0) + CDP-DG(18:0/22:1(9Z)) => Cytidine monophosphate + Hydrogen Ion + CL(14:1(9Z)/14:1(11Z)/18:0/22:1(9Z)); enzyme: Cardiolipin synthase (CRD1)
5. CL(14:1(9Z)/14:1(11Z)/18:0/22:1(9Z)) => 1-MLCL(0:0/16:0/16:0/16:0); enzyme: Cld1p (N1P9W4)
6. 2-MLCL(16:0/16:0/16:0/0:0) => CL(14:1(9Z)/14:1(11Z)/18:0/22:1(9Z)); enzyme: Taz1p (N1NWI7)

Pathway: Cardiolipin Biosynthesis CL(14:1(9Z)/14:1(11Z)/18:0/22:1(9Z)) (PW010471)